Pathway: Nitrogen cycle - Microbulbifer celer
KEGG pathway mcel01310
Organism: Microbulbifer celer (Prokaryotes > Bacteria > other Gammaproteobacteria > Microbulbifer)
The steps and any description are KEGG's general ones. This genome's genes are matched to them by orthology.
Class: Pathway map

This map is essentially the same as map00910 Nitrogen metabolism, but an emphasis here is how chemical compounds are transformed as a biogeochemical cycle and how different microorganisms are involved in specific transformation processes represented by KEGG module M numbers. They include: nitrogen fixation of converting atmospheric nitrogen to ammonia by diazotrophs, such as Rhizobium and Klebsiella, nitrification or oxidation of ammonia to nitrite and nitrate by denitrifying bacteria, such as Nitrosospira, denitrification or reduction of nitrate ultimately to molecular nitrogen by denitrifying bacteria, such as Pseudomonas, dissimilatory nitrate reduction from nitrate to ammonia by many bacteria including Enterobacteria, and annamox or anaerobic ammonium oxidation for conversion of nitrite and ammonium ion directly to molecular nitrogen by certain Planctomycetota. In the nitrogen cycle, eukaryotes are involved only in the energy-consuming assimilatory nitrate reduction. More details of organism groups responsible for each transformation step can be viewed from Taxonomy mapping.

Assimilatory nitrate reduction, nitrate => ammonia (module M00531, partly present)
Step 1: Nitrate => Nitrite. Nitrite + Acceptor + H2O <=> Nitrate + Reduced acceptor (R00798, EC 1.7.99.-). Catalysed by assimilatory nitrate reductase catalytic subunit: LPW13_01230.
Step 2: Nitrite => Ammonia. Ammonia + 3 NAD+ + 2 H2O <=> Nitrite + 3 NADH + 3 H+ (R00787, EC 1.7.1.15). Catalysed by nitrite reductase (NADH) large subunit: nirB (LPW13_01240); nitrite reductase (NADH) small subunit: nirD (LPW13_01235).
